One subsystem of S37_minglc_871_04-11-2021 (andreas-wagner-uzh/community-assembly-2022), a genome-scale metabolic model of an organism or community that the file does not name: 5 reactions.
The model file names no subsystems; reactions are grouped by the subsystem or pathway that their identifiers have in BiGG, VMH, KEGG or MetaCyc, so a group may be only a fragment of its pathway.

1. D-Mannitol:NADP+ 2-oxidoreductase
   NADP + mnl ⇌ NADPH + H+ + fru  (cytosol)

2. 3.1.3.46-RXN
   H2O + D-Fructose 2,6-bisphosphate → Phosphate + 6-O-phosphonato-beta-D-fructofuranose  (cytosol)

3. 6-phosphofructokinase (pyrophosphate)
   PPi + 6-O-phosphonato-beta-D-fructofuranose ⇌ Phosphate + 1,6-di-O-phosphonato-beta-D-fructofuranose  (cytosol)

4. D-Sorbitol:(acceptor) 1-oxidoreductase
   L-Sorbose + fadh2 → FAD + sbt-D  (cytosol)

5. GDPmannose sugarphosphohydrolase
   H2O + GDP-mannose → GMP + man1p  (cytosol)

Subsystem: Fructose and mannose metabolism